Tryptophan metabolism in Streptococcus mutans SM6
Subsystem of AGORA2 Streptococcus mutans SM6, a genome-scale metabolic model of Streptococcus mutans SM6, version 2.01. It holds 15 reactions and 16 genes.

1. 5-Hydroxy-L-Tryptophan Decarboxy-Lyase, EC 4.1.1.28
   5-hydroxy-L-tryptophan + proton -> Carbon dioxide + Serotonin  (cytosol)
   Genes: SMU82_RS02180 or WP_002283450.1
   MetaNetX MNXR95078

2. 5-Hydroxykynurenamine Decarboxy-Lyase, EC 4.1.1.28
   5-hydroxykynurenine + proton -> 5-Hydroxykynurenamine + Carbon dioxide  (cytosol)
   Genes: WP_002283450.1 or SMU82_RS02180
   MetaNetX MNXR279

3. Acetyl Coenzyme A C-Acetyltransferase, EC 2.3.1.9
   2 Acetyl-CoA <-> Acetoacetyl-CoA + Coenzyme A  (cytosol)
   Rhea 21039; KEGG R00238; MetaNetX MNXR95194

4. anthranilate synthase, EC 4.1.3.27
   chorismate + L-glutamine -> anthranilate + L-glutamate + proton + Pyruvate  (cytosol)
   Genes: 857119.3.447_1.peg
   MetaNetX MNXR32743

5. anthranilate phosphoribosyltransferase, EC 2.4.2.18
   anthranilate + 5-Phospho-alpha-D-ribose 1-diphosphate -> Diphosphate + N-(5-Phospho-D-ribosyl)anthranilate  (cytosol)
   Genes: 857119.3.449_5.peg
   MetaNetX MNXR68365

6. phosphoribosylanthranilate isomerase, EC 5.3.1.24
   N-(5-Phospho-D-ribosyl)anthranilate <-> 1-(2-Carboxyphenylamino)-1-deoxy-D-ribulose 5-phosphate  (cytosol)
   Genes: 857119.3.451_6.peg
   MetaNetX MNXR4422

7. indole-3-glycerol-phosphate synthase, EC 4.1.1.48
   1-(2-Carboxyphenylamino)-1-deoxy-D-ribulose 5-phosphate + proton -> C-(3-Indolyl)-glycerol 3-phosphate + Carbon dioxide + Water  (cytosol)
   Genes: 857119.3.450_9.peg
   MetaNetX MNXR3091

8. tryptophan synthase (indoleglycerol phosphate), EC 4.2.1.20
   C-(3-Indolyl)-glycerol 3-phosphate + L-serine -> Glyceraldehyde 3-phosphate + Water + L-tryptophan  (cytosol)
   Genes: 857119.3.452_11.peg or 857119.3.453_10.peg
   MetaNetX MNXR7565

9. (1S,2R)-1-C-(indol-3-yl)glycerol 3-phosphate, EC 4.2.1.20
   C-(3-Indolyl)-glycerol 3-phosphate <-> Glyceraldehyde 3-phosphate + Indole  (cytosol)
   Genes: SMU82_RS07195 and SMU82_RS07200
   MetaNetX MNXR9546

10. tryptophan synthase (indole), EC 4.2.1.122, 4.2.1.20
   Indole + L-serine -> Water + L-tryptophan  (cytosol)
   Genes: SMU82_RS07195 and SMU82_RS07200

11. L-Tryptophan Decarboxy-Lyase, EC 4.1.1.28
   proton + L-tryptophan -> Carbon dioxide + Tryptamine  (cytosol)
   Genes: WP_002283450.1 or SMU82_RS02180
   Rhea 30342; KEGG R00685; MetaNetX MNXR101250

12. anthranilate synthase 2, EC 4.1.3.27
   chorismate + Ammonium -> anthranilate + Water + proton + Pyruvate  (cytosol)
   Genes: SMU82_RS07225 and SMU82_RS07220
   MetaNetX MNXR81688

13. 5-(2-Formylethyl)-4,6-dihydroxypicolinate: NADP+ Oxidoreductase
   5-(beta-Formylethyl)-4,6-dihydroxypicolinate + Water + Nicotinamide adenine dinucleotide phosphate <-> 5-(beta-Carboxyethyl)-4,6-dihydroxypicolinate + 2 proton + Nicotinamide adenine dinucleotide phosphate - reduced  (cytosol)
   Genes: WP_002264294.1 or SMU82_RS04720

14. 5-(2-Formylethyl)-4,6-dihydroxypicolinate: NAD+ Oxidoreductase
   5-(beta-Formylethyl)-4,6-dihydroxypicolinate + Water + Nicotinamide adenine dinucleotide <-> 5-(beta-Carboxyethyl)-4,6-dihydroxypicolinate + 2 proton + Nicotinamide adenine dinucleotide - reduced  (cytosol)
   Genes: SMU82_RS04720 or WP_002264294.1

15. 3-Hydroxy-L-glutamate 1-carboxy-lyase
   3-Hydroxy-L-glutamate + proton <-> 4-Amino-3-hydroxybutanoate + Carbon dioxide  (cytosol)
   Genes: WP_002263596.1 or SMU82_RS05845

Genes: SMU82_RS02180, WP_002283450.1, 857119.3.449_5.peg, 857119.3.447_1.peg, SMU82_RS07225, SMU82_RS07220, WP_002264294.1, SMU82_RS04720, WP_002263596.1, SMU82_RS05845, 857119.3.450_9.peg, 857119.3.451_6.peg, 857119.3.452_11.peg, 857119.3.453_10.peg, SMU82_RS07195, SMU82_RS07200